AGORA2 Shigella flexneri 2a str 301: Arginine and proline metabolism
Organism: Shigella flexneri 2a str 301
27 reactions and 21 genes.

1. 5-deoxyadenosine nuclosidase (5DOAN)
   5-Deoxyadenosine + H2O -> 5-deoxyribose + Adenine  (cytosol)

2. Trans-aconitate methyltransferase (ACONMT), EC 2.1.1.144
   trans-Aconitate + S-Adenosyl-L-methionine -> E-3-carboxy-2-pentenedioate 6-methyl ester + S-Adenosyl-L-homocysteine  (cytosol)
   Genes: SF1576

3. acetylornithine transaminase (ACOTA), EC 2.6.1.11
   N(2)-acetyl-L-ornithine + 2-Oxoglutarate <-> 2-acetamido-5-oxopentanoate + L-glutamate  (cytosol)
   Genes: 198214.7.4757_7.peg

4. glutamate 5-kinase (GLU5K), EC 2.7.2.11
   ATP + L-glutamate -> ADP + L-Glutamate 5-phosphate  (cytosol)
   Genes: 198214.7.334.peg

5. ornithine transacetylase (ORNTAC), EC 2.3.1.35
   N(2)-acetyl-L-ornithine + L-glutamate <-> N-acetyl-L-glutamate(2-) + Ornithine  (cytosol)
   Genes: 198214.7.4756.peg

6. Adenosylmethionine Decarboxylase (ADMDC), EC 4.1.1.50
   S-Adenosyl-L-methionine + H+ -> S-Adenosylmethioninamine + CO2  (cytosol)
   Genes: speD

7. allophanate hydrolase (ALPHNH), EC 3.5.1.54
   Allophanate + H2O + 3 H+ -> 2 CO2 + 2 Ammonium  (cytosol)
   Genes: unknown gene and ybgJ

8. amidase (AMID), EC 3.5.1.4
   4-Guanidinobutanamide + H2O -> 4-Guanidinobutanoate + Ammonium  (cytosol)
   Genes: yafV

9. amidase (AMID2), EC 3.5.1.4
   H2O + 2-Phenylacetamide -> Ammonium + phenylacetate  (cytosol)
   Genes: yafV

10. amidase (AMID4), EC 3.5.1.4
   Acetamide + H2O -> Acetate + Ammonium  (cytosol)
   Genes: yafV

11. amidase (AMID5), EC 3.5.1.4
   Acrylamide + H2O -> acrylate + Ammonium  (cytosol)
   Genes: yafV

12. arginine decarboxylase (ARGDC), EC 4.1.1.19
   L-arginine + H+ -> agmatinium(2+) + CO2  (cytosol)
   Genes: adiA or speA

13. agmatinase (AGMT), EC 3.5.3.11
   agmatinium(2+) + H2O -> Putrescine + Urea  (cytosol)
   Genes: speB

14. Putrescine Transaminase (PTRCTA), EC 2.6.1.29
   2-Oxoglutarate + Putrescine -> 4-Aminobutanal + L-glutamate  (cytosol)
   Genes: ygjG

15. Arginine succinyltransferase (AST), EC 2.3.1.109
   L-arginine + Succinyl-CoA -> CoA + H+ + N2-Succinyl-L-arginine  (cytosol)
   Genes: SF1479

16. Carbamate kinase (CBMK)
   ATP + CO2 + Ammonium -> ADP + Carbamoyl phosphate + 2 H+  (cytosol)
   Genes: arcC

17. L-Erythro-4-Hydroxyglutamate:2-Oxoglutarate Aminotransferase (EHGLAT), EC 2.6.1.1
   2-Oxoglutarate + erythro-4-hydroxy-L-glutamate(1-) -> 4-hydroxy-2-oxoglutarate(2-) + L-glutamate  (cytosol)
   Genes: aspC

18. 2-dehydro-3-deoxy-phosphogluconate aldolase (DDPGA), EC 4.1.2.14
   4-hydroxy-2-oxoglutarate(2-) <-> glyoxylate + Pyruvate  (cytosol)
   Genes: eda and eda

19. gamma-glutamyl-gamma aminobutyric acid dehydrogenase (GGGABADr), EC 1.2.1.-
   gamma-glutamyl-gamma-butyraldehyde + H2O + NADP+ <-> gamma-glutamyl-gamma aminobutyric acid + 2 H+ + NADPH  (cytosol)
   Genes: aldH

20. Gamma-glutamyl-gamma aminobutyric acid dehydrogenase, NAD (GGGABARr), EC 1.2.1.-
   gamma-glutamyl-gamma-butyraldehyde + H2O + NAD+ <-> gamma-glutamyl-gamma aminobutyric acid + 2 H+ + NADH  (cytosol)
   Genes: aldH

21. methylthioadenosine nucleosidase (MTAN), EC 3.2.2.16
   5-Methylthioadenosine + H2O -> 5-Methylthio-D-ribose + Adenine  (cytosol)
   Genes: pfs and pfs

22. L-ProlineNADP+ 5-oxidoreductase (P5CRyr), EC 1.5.1.2
   NADP+ + L-proline <-> 1-Pyrroline-5-carboxylate + 2 H+ + NADPH  (cytosol)
   Genes: proC

23. L-ProlineNAD+ 5-Oxidoreductase (PRO1x), EC 1.5.1.2, 1.5.99.8
   NAD+ + L-proline -> 1-Pyrroline-5-carboxylate + 2 H+ + NADH  (cytosol)
   Genes: proC

24. Succinylglutamic semialdehyde dehydrogenase (SGSAD), EC 1.2.1.71
   H2O + NAD+ + N2-Succinyl-L-glutamate 5-semialdehyde -> 2 H+ + NADH + N2-Succinyl-L-glutamate  (cytosol)
   Genes: SF1480

25. Succinylglutamate desuccinylase (SGDS), EC 3.5.1.96
   H2O + N2-Succinyl-L-glutamate -> L-glutamate + Succinate  (cytosol)
   Genes: ydjS

26. Glutathionylspermidine amidase (GSPMDA), EC 3.5.1.78
   Glutathionylspermidine + H2O -> Reduced glutathione + Spermidine  (cytosol)
   Genes: gsp

27. Glutathionylspermidine synthetase (GSPMDS), EC 6.3.1.8
   ATP + Reduced glutathione + Spermidine -> ADP + Glutathionylspermidine + H+ + phosphate  (cytosol)
   Genes: gsp

Genes: SF1576, 198214.7.4757_7.peg, speD, speB, ybgJ, yafV, adiA, speA, SF1479, arcC, eda, aspC, aldH, 198214.7.334.peg, gsp, pfs, 198214.7.4756.peg, proC, ygjG, ydjS, SF1480